Exchange and demand reactions in Brucella melitensis
Subsystem of Brucella melitensis 16M SEED model (ModelSEED/ProjectNotebooks), a genome-scale metabolic model of Brucella melitensis. It holds 88 reactions.

Boundary reactions, extracellular, both ways: BIOT; L-Methionine S-oxide; Urea; Thiamin; Na+; met-L-ala-L; H2S2O3; L-Isoleucine; Maltose; Vitamin B12r; Ca2+; H2O; ala-L-glu-L; D-Glucose; gly-asp-L; Gly-Cys; gly-pro-L; L-Lactate; D-Serine; L-Methionine; Sulfate; D-Alanine; Thyminose; L-Glutamate; Amylotriose; Gly-Phe; D-Ribose; Uracil; Vitamin B12; Galactose; L-Valine; Gly-Tyr; Phosphate; Nitrite; NH3; 2-Oxoglutarate; L-Lysine; D-Methionine; Cytosine; Fe2+; Mn2+; Gly-Met; Mg; ala-L-Thr-L; L-Serine; Citrate; H+; Zn2+; Gly-Leu; Co2+; GABA; Xylose; Gly-Gln; L-Leucine; L-Proline; Ala-Leu; Nicotinamide ribonucleotide; D-Galactonate; O2; Cu2+; Glycine; Cd2+; Molybdate; Hg2+; CO2; Cbl; L-alanylglycine; K+; L-methionine R-oxide; Ala-His; Glycerol-3-phosphate; Spermidine; BET; Fe(III)dicitrate; Cyanate; Cl-; ala-L-asp-L; gly-glu-L; Maltohexaose; gly-asn-L; fe3; (S)(+)-Allantoin_C4H6N4O3; Nitrate; Putrescine; Pb; Cys-Gly; Ala-Gln.

Boundary reactions, cytosol, both ways: Biomass.